Pathway: Penicillin and cephalosporin biosynthesis - Sphingopyxis macrogoltabida EY-1
KEGG pathway smag00311
Organism: Sphingopyxis macrogoltabida EY-1 (Prokaryotes > Bacteria > Alphaproteobacteria > Sphingopyxis)
Genes are placed on KEGG's reference pathway by orthology. The organism may not use every step.
Class: Metabolism > Biosynthesis of other secondary metabolites

[Reactions]
- Penicillin => 6-Aminopenicillanate. Penicillin + H2O <=> Carboxylate + 6-Aminopenicillanate (R02170, EC 3.5.1.11). Catalysed by penicillin G amidase: AN936_14100.
- Penicillin => Penicilloic acid. Penicillin + H2O <=> Penicilloic acid (R06363, EC 3.5.2.6). Catalysed by beta-lactamase class A: AN936_10285, AN936_16940.
